KBase model GCF_001698225.1: One carbon pool by folate
Organism: Gordonia terrae
7 reactions and 8 genes.
The model file names no subsystems; reactions are grouped by the subsystem or pathway that their identifiers have in BiGG, VMH, KEGG or MetaCyc, so a group may be only a fragment of its pathway.

reaction | equation | compartment | EC | gene rule | PMID
rxn00910_c0: 5-methyltetrahydrofolate:NADP+ oxidoreductase | NADP + 5-Methyltetrahydrofolate ⇌ NADPH + H+ + 5-10-Methylenetetrahydrofolate | cytosol | 1.5.1.20 | BCM27_RS15525 | -
rxn00907_c0: 5,10-methylenetetrahydrofolate:NADP+ oxidoreductase | NADP + 5-10-Methylenetetrahydrofolate ⇌ NADPH + 5-10-Methenyltetrahydrofolate | cytosol | 1.5.1.5 | BCM27_RS09095 | -
rxn01211_c0: 5,10-Methenyltetrahydrofolate 5-hydrolase(decyclizing) | H2O + 5-10-Methenyltetrahydrofolate ⇌ H+ + 10-Formyltetrahydrofolate | cytosol | 3.5.4.9 | BCM27_RS09095 | -
rxn04954_c0: 5-methyltetrahydrofolate:NAD+ oxidoreductase | NAD + 5-Methyltetrahydrofolate ⇌ NADH + H+ + 5-10-Methylenetetrahydrofolate | cytosol | 1.5.1.20 | BCM27_RS15525 | -
rxn01653_c0: 5-Formyltetrahydrofolate cyclo-ligase (ADP-forming) | ATP + 5-Formyltetrahydrofolate → ADP + Phosphate + 5-10-Methenyltetrahydrofolate | cytosol | 6.3.3.2 | BCM27_RS07585 | -
rxn00686_c0: 5,6,7,8-Tetrahydrofolate:NADP+ oxidoreductase | NADP + Tetrahydrofolate ⇌ NADPH + H+ + Dihydrofolate | cytosol | 1.5.1.3 | BCM27_RS00695 and BCM27_RS00250 and BCM27_RS16095 and BCM27_RS00060 and BCM27_RS11275 | -
rxn01602_c0: Dihydrofolate:NADP+ oxidoreductase | NADP + Dihydrofolate ⇌ NADPH + H+ + Folate | cytosol | 1.5.1.3 | BCM27_RS00695 and BCM27_RS00250 and BCM27_RS16095 and BCM27_RS00060 and BCM27_RS11275 | -